Galactose metabolism in Acinetobacter radioresistens NIPH 2130
Subsystem of AGORA2 Acinetobacter radioresistens NIPH 2130, a genome-scale metabolic model of Acinetobacter radioresistens NIPH 2130, version 2.01. It holds 3 reactions and 5 genes.

- 2-Dehydro-3-deoxy-D-galactonate 6-phosphate <-> Glyceraldehyde 3-phosphate + Pyruvate in the cytosol. 2-dehydro-3-deoxy-6-phosphogalactonate aldolase (EC 4.1.2.21), encoded by g.31202.CDS.803.
- D-Glucose 1-phosphate + H+ + UTP <-> Diphosphate + UDPglucose in the cytosol. UTP-Glucose-1-Phosphate Uridylyltransferase (EC 2.7.7.9), encoded by g.31202.CDS.1284.
- UDPglucose <-> UDP-D-galactose(2-) in the cytosol. UDPglucose 4-Epimerase (EC 5.1.3.2), encoded by g.31202.CDS.1126 or g.31202.CDS.1610 or g.31202.CDS.826.